AGORA 1.03 Campylobacter jejuni jejuni M1: Cell wall biosynthesis
Organism: Campylobacter jejuni jejuni M1
21 reactions and 16 genes.

reaction | equation | compartment | EC | gene rule | PMID
glucosamine-1-phosphate N-acetyltransferase | Acetyl-CoA + D-Glucosamine 1-phosphate => N-Acetyl-D-glucosamine 1-phosphate + CoA + H+ | cytosol | 2.3.1.157, 2.3.1.4 | 645464.7.peg.787 | -
glutamine synthetase (uaaAgld) | ATP + Ammonium + Undecaprenyl-diphospho-N-acetylmuramoyl-(N-acetylglucosamine)-L-alanyl-D-glutamyl-L-lysyl-D-alanyl-D-alanine => ADP + H+ + phosphate + Undecaprenyl-diphospho-N-acetylmuramoyl-(N-acetylglucosamine)-L-alanyl-D-glutaminyl-L-lysyl-D-alanyl-D-alanine | cytosol | 6.3.1.2 | 645464.7.peg.678 | -
Hexadecanoyl(palmitoyl)-glycerol-3-phosphate O-acyltransferase | Glycerol 3-phosphate + fa6coa,Iso-C16:0 CoA Isohexadecanoyl-CoA <=> 1-hexadecanoyl-sn-glycerol 3-phosphate + CoA | cytosol | - | 645464.7.peg.338 and 645464.7.peg.310 | -
phosphoglucosamine mutase | D-Glucosamine 1-phosphate <=> D-Glucosamine 6-phosphate | cytosol | 5.4.2.10 | 645464.7.peg.1345 or 645464.7.peg.340 | -
Stearoyl-glycerol-3-phosphate O-acyltransferase | Glycerol 3-phosphate + Stearoyl-CoA (n-C18:0CoA) => 1-octadecanoyl-sn-glycerol 3-phosphate + CoA | cytosol | - | 645464.7.peg.338 and 645464.7.peg.310 | -
Tetradecanoyl-CoA(myristoyl)-glycerol-3-phosphate O-acyltransferase | Glycerol 3-phosphate + Tetradecanoyl-CoA (n-C14:0CoA) <=> 1-tetradecanoyl-sn-glycerol 3-phosphate + CoA | cytosol | - | 645464.7.peg.338 and 645464.7.peg.310 | -
DTDP-4-Dehydrorhamnose 3, 5-Epimerase | dTDP-4-dehydro-6-deoxy-alpha-D-glucose(2-) => dTDP-4-dehydro-6-deoxy-L-mannose(2-) | cytosol | 5.1.3.13 | - | -
UDP-N-acetylenolpyruvoylglucosamine reductase | H+ + NADPH + UDP-N-acetyl-3-O-(1-carboxyvinyl)-D-glucosamine => NADP+ + UDP-N-acetylmuramate | cytosol | 1.3.1.98 | 645464.7.peg.1600 | -
UDP-N-acetylmuramoyl-L-alanine synthetase | L-alanine + ATP + UDP-N-acetylmuramate => ADP + H+ + phosphate + UDP-N-acetylmuramoyl-L-alanine | cytosol | 6.3.2.8 | 645464.7.peg.1019 | -
UDP-N-acetylmuramoyl-L-alanyl-D-glutamate synthetase | ATP + D-Glutamate + UDP-N-acetylmuramoyl-L-alanine => ADP + H+ + phosphate + UDP-N-acetylmuramoyl-L-alanyl-D-glutamate | cytosol | 6.3.2.9 | 645464.7.peg.412 | -
UDP-N-acetylmuramoyl-L-alanyl-D-glutamyl-meso-2,6-diaminopimelate synthetase | meso-2,6-Diaminoheptanedioate + ATP + UDP-N-acetylmuramoyl-L-alanyl-D-glutamate => ADP + H+ + phosphate + UDP-N-acetylmuramoyl-L-alanyl-D-gamma-glutamyl-meso-2,6-diaminopimelate | cytosol | 6.3.2.13 | 645464.7.peg.1566 | -
UDP-N-acetylmuramoyl-L-alanyl-D-glutamyl-meso-2,6-diaminopimeloyl-D-alanyl-D-alanine synthetase | D-Alanyl-D-alanine + ATP + UDP-N-acetylmuramoyl-L-alanyl-D-gamma-glutamyl-meso-2,6-diaminopimelate => ADP + H+ + phosphate + UDP-N-acetylmuramoyl-L-alanyl-D-glutamyl-meso-2,6-diaminopimeloyl-D-alanyl-D-alanine | cytosol | 6.3.2.10 | 645464.7.peg.764 | -
phospho-N-acetylmuramoyl-pentapeptide-transferase (meso-2,6-diaminopimelate) | Undecaprenyl phosphate + UDP-N-acetylmuramoyl-L-alanyl-D-glutamyl-meso-2,6-diaminopimeloyl-D-alanyl-D-alanine => Undecaprenyl-diphospho-N-acetylmuramoyl-L-alanyl-D-glutamyl-meso-2,6-diaminopimeloyl-D-alanyl-D-alanine + UMP | cytosol | 2.7.8.13 | 645464.7.peg.413 | -
UDP-N-acetylglucosamine-N-acetylmuramyl-(pentapeptide)pyrophosphoryl-undecaprenol N-acetylglucosamine transferase | UDP-N-acetyl-alpha-D-glucosamine(2-) + Undecaprenyl-diphospho-N-acetylmuramoyl-L-alanyl-D-glutamyl-meso-2,6-diaminopimeloyl-D-alanyl-D-alanine => H+ + Undecaprenyl-diphospho-N-acetylmuramoyl-(N-acetylglucosamine)-L-ala-D-glu-meso-2,6-diaminopimeloyl-D-ala-D-ala + UDP | cytosol | 2.4.1.227 | 645464.7.peg.1000 | -
glutamine synthetase (uaagmda) | ATP + Ammonium + Undecaprenyl-diphospho-N-acetylmuramoyl-(N-acetylglucosamine)-L-ala-D-glu-meso-2,6-diaminopimeloyl-D-ala-D-ala => ADP + H+ + phosphate + Undecaprenyl-diphospho-N-acetylmuramoyl-(N-acetylglucosamine)-L-alanyl-D-glutaminyl-meso-2,6-diaminopimeloyl-D-alanyl-D-alanine | cytosol | 6.3.1.2 | 645464.7.peg.678 | -
Peptidoglycan subunit synthesis | Peptidoglycan polymer (n-1 subunits) + H+ + Undecaprenyl-diphospho-N-acetylmuramoyl-(N-acetylglucosamine)-L-ala-D-glu-meso-2,6-diaminopimeloyl-D-ala-D-ala => Peptidoglycan polymer (n subunits) + CO2 + Undecaprenyl diphosphate | cytosol | - | 645464.7.peg.479 | -
undecaprenyl-diphosphatase | H2O + Undecaprenyl diphosphate => H+ + phosphate + Undecaprenyl phosphate | cytosol | - | 645464.7.peg.198 | -
phospho-N-acetylmuramoyl-pentapeptide-transferase (gamma-glutamate) | UDP-N-acetylmuramoyl-L-alanyl-gamma-D-glutamyl-L-lysyl-D-alanyl-D-alanine + Undecaprenyl phosphate => Undecaprenyl-diphospho-N-acetylmuramoyl-L-alanyl-gamma-D-glutamyl-L-lysyl-D-alanyl-D-alanine + UMP | cytosol | 2.7.8.13 | 645464.7.peg.413 | -
UDP-N-acetylglucosamine-N-acetylmuramyl-(pentapeptide)pyrophosphoryl-undecaprenol N-acetylglucosamine transferase | Undecaprenyl-diphospho-N-acetylmuramoyl-L-alanyl-gamma-D-glutamyl-L-lysyl-D-alanyl-D-alanine + UDP-N-acetyl-alpha-D-glucosamine(2-) => H+ + Undecaprenyl-diphospho-N-acetylmuramoyl-(N-acetylglucosamine)-L-alanyl-gamma-D-glutamyl-L-lysyl-D-alanyl-D-alanine + UDP | cytosol | 2.4.1.227 | 645464.7.peg.1000 | -
glutamine synthetase (uaaGgla) | ATP + Ammonium + Undecaprenyl-diphospho-N-acetylmuramoyl-(N-acetylglucosamine)-L-alanyl-gamma-D-glutamyl-L-lysyl-D-alanyl-D-alanine => ADP + H+ + phosphate + Undecaprenyl-diphospho-N-acetylmuramoyl-(N-acetylglucosamine)-L-alanyl-D-isoglutaminyl-L-lysyl-D-alanyl-D-alanine | cytosol | 6.3.1.2, 6.3.5.- | 645464.7.peg.678 | -
URFGTT | 2-Octaprenyl-6-methoxy-1,4-benzoquinone + S-Adenosyl-L-methionine => 2-Octaprenyl-3-methyl-6-methoxy-1,4-benzoquinone + S-Adenosyl-L-homocysteine + H+ | cytosol | 2.1.1.163, 2.1.1.201 | 645464.7.peg.305 | -

Genes: 645464.7.peg.787, 645464.7.peg.678, 645464.7.peg.338, 645464.7.peg.310, 645464.7.peg.413, 645464.7.peg.479, 645464.7.peg.1345, 645464.7.peg.340, 645464.7.peg.1566, 645464.7.peg.1000, 645464.7.peg.412, 645464.7.peg.1019, 645464.7.peg.1600, 645464.7.peg.198, 645464.7.peg.764, 645464.7.peg.305